SRR9222405.asm1 (Gibbons-Lab/2021_microbiome_course_data): Fructose and mannose metabolism
Organism: an organism or community that the file does not name
8 reactions and 13 genes.
The model file names no subsystems; reactions are grouped by the subsystem or pathway that their identifiers have in BiGG, VMH, KEGG or MetaCyc, so a group may be only a fragment of its pathway.

1. A6PAG
   ATP + D-Galactose -> ADP + D-Galactose 6-phosphate + H+  (cytosol)
   Genes: k141_434_17

2. A6PAG2
   ATP + Beta D-Galactose -> ADP + D-Galactose 6-phosphate + H+  (cytosol)
   Genes: k141_434_17

3. CD6P
   CTP + D-Fructose 6-phosphate -> CDP + D-Fructose 1,6-bisphosphate + H+  (cytosol)
   Genes: k141_324_93

4. D Fructose 1 phosphate D glyceraldehyde 3 phosphate lyase (FBA2), EC 4.1.2.13
   D-Fructose 1-phosphate <-> Dihydroxyacetone phosphate + D-Glyceraldehyde  (cytosol)
   Genes: k141_193_507 or k141_429_2

5. ID6P
   D-Fructose 6-phosphate + ITP -> D-Fructose 1,6-bisphosphate + H+ + IDP  (cytosol)
   Genes: k141_324_93

6. Mannose 1 phosphate guanylyltransferase (MAN1PT), EC 2.7.7.13
   GTP + H+ + D-Mannose 1-phosphate -> GDP-D-mannose + Diphosphate  (cytosol)
   Genes: k141_152_69 or k141_155_42 or k141_329_46 or k141_371_24 or k141_419_18 or k141_473_31

7. D sorbitol dehydrogenase  D fructose producing (SBTD_D2), EC 1.1.1.14, 1.1.1.15
   NAD+ + D-Sorbitol -> D-Fructose + H+ + NADH  (cytosol)
   Genes: k141_185_18 or k141_455_6 or k141_505_21

8. UTP:D-fructose-6-phosphate 1-phosphotransferase EC:2.7.1.11 (r0191)
   D-Fructose 6-phosphate + UTP -> D-Fructose 1,6-bisphosphate + H+ + UDP  (cytosol)
   Genes: k141_324_93

Genes: k141_434_17, k141_324_93, k141_193_507, k141_429_2, k141_152_69, k141_155_42, k141_329_46, k141_371_24, k141_419_18, k141_473_31, k141_185_18, k141_455_6, k141_505_21